A KEGG organism pathway
Organism: Nocardioides sp. WV_118_6 (Prokaryotes > Bacteria > Actinomycetota > Nocardioides)
The steps and any description are KEGG's general ones. This genome's genes are matched to them by orthology.
Only part of this genome's gene assignments is listed here.

## Reactions
  Perillyl aldehyde => Perillic acid. Perillyl aldehyde + H2O + NAD+ <=> Perillic acid + NADH + H+ (R06366, EC 1.2.1.3). Catalysed by aldehyde dehydrogenase (NAD+): ABFU82_13420.

This pathway is Limonene and pinene degradation - Nocardioides sp. WV_118_6.
KEGG pathway nocw00903
Class: Metabolism > Metabolism of terpenoids and polyketides
